Peptidoglycan biosynthesis - Streptococcus suis SS12 (serotype 1/2)
KEGG pathway suo00550
Organism: Streptococcus suis SS12 (serotype 1/2) (Prokaryotes > Bacteria > Bacilli > Streptococcus)
Projected from a reference pathway through KEGG orthologs, so not all of it need apply to this organism.
Class: Metabolism > Glycan biosynthesis and metabolism

Peptidoglycan is a macromolecule made of long aminosugar strands cross-linked by short peptides. It forms the cell wall in bacteria surrounding the cytoplasmic membrane. The glycan strands are typically comprised of repeating N-acetylglucosamine (GlcNAc) and N-acetylmuramic acid (MurNAc) disaccharides. Each MurNAc is linked to a peptide of three to five amino acid residues. Disaccharide subunits are first assembled on the cytoplasmic side of the bacterial membrane on a polyisoprenoid anchor (lipid I and II). Polymerization of disaccharide subunits by transglycosylases and cross-linking of glycan strands by transpeptidases occur on the other side of the membrane. Bacterial cell wall biosynthesis inhibitors form a major class of antibiotics.

Reactions:
- UDP-N-acetyl-alpha-D-glucosamine => UDP-N-acetyl-3-(1-carboxyvinyl)-D-glucosamine. Phosphoenolpyruvate + UDP-N-acetyl-alpha-D-glucosamine <=> UDP-N-acetyl-3-(1-carboxyvinyl)-D-glucosamine + Orthophosphate (R00660, EC 2.5.1.7). Catalysed by UDP-N-acetylglucosamine 1-carboxyvinyltransferase: SSU12_1076, murZ (SSU12_1566).
- UDP-N-acetyl-3-(1-carboxyvinyl)-D-glucosamine => UDP-N-acetylmuramate. UDP-N-acetylmuramate + NAD+ <=> UDP-N-acetyl-3-(1-carboxyvinyl)-D-glucosamine + NADH + H+ (R03191, EC 1.3.1.98). Catalysed by UDP-N-acetylmuramate dehydrogenase: murB (SSU12_0748).
- UDP-N-acetylmuramate => UDP-N-acetylmuramoyl-L-alanine. ATP + UDP-N-acetylmuramate + L-Alanine <=> ADP + Orthophosphate + UDP-N-acetylmuramoyl-L-alanine (R03193, EC 6.3.2.8). Catalysed by UDP-N-acetylmuramate--alanine ligase: murC (SSU12_1666).
- UDP-N-acetylmuramoyl-L-alanine => UDP-N-acetylmuramoyl-L-alanyl-D-glutamate. ATP + UDP-N-acetylmuramoyl-L-alanine + D-Glutamate <=> ADP + Orthophosphate + UDP-N-acetylmuramoyl-L-alanyl-D-glutamate (R02783, EC 6.3.2.9). Catalysed by UDP-N-acetylmuramoylalanine--D-glutamate ligase: murD (SSU12_0439).
- UDP-N-acetylmuramoyl-L-alanyl-D-glutamate => UDP-N-acetylmuramoyl-L-alanyl-gamma-D-glutamyl-L-lysine. ATP + UDP-N-acetylmuramoyl-L-alanyl-D-glutamate + L-Lysine <=> ADP + Orthophosphate + UDP-N-acetylmuramoyl-L-alanyl-gamma-D-glutamyl-L-lysine (R02786, EC 6.3.2.7). Catalysed by UDP-N-acetylmuramoyl-L-alanyl-D-glutamate-L-lysine ligase: murE (SSU12_0607).
- UDP-N-acetylmuramoyl-L-alanyl-gamma-D-glutamyl-L-lysine + D-Alanyl-D-alanine => UDPMurNAc(oyl-L-Ala-D-gamma-Glu-L-Lys-D-Ala-D-Ala). ATP + UDP-N-acetylmuramoyl-L-alanyl-gamma-D-glutamyl-L-lysine + D-Alanyl-D-alanine <=> ADP + Orthophosphate + UDPMurNAc(oyl-L-Ala-D-gamma-Glu-L-Lys-D-Ala-D-Ala) (R04573, EC 6.3.2.10). Catalysed by UDP-N-acetylmuramoyl-tripeptide--D-alanyl-D-alanine ligase: SSU12_1246.
- UDPMurNAc(oyl-L-Ala-D-gamma-Glu-L-Lys-D-Ala-D-Ala) + di-trans,poly-cis-Undecaprenyl phosphate => MurAc(oyl-L-Ala-D-gamma-Glu-L-Lys-D-Ala-D-Ala)-diphospho-undecaprenol. UDPMurNAc(oyl-L-Ala-D-gamma-Glu-L-Lys-D-Ala-D-Ala) + di-trans,poly-cis-Undecaprenyl phosphate <=> UMP + MurAc(oyl-L-Ala-D-gamma-Glu-L-Lys-D-Ala-D-Ala)-diphospho-undecaprenol (R05629, EC 2.7.8.13). Catalysed by phospho-N-acetylmuramoyl-pentapeptide-transferase: mraY (SSU12_1684).
- MurAc(oyl-L-Ala-D-gamma-Glu-L-Lys-D-Ala-D-Ala)-diphospho-undecaprenol => Undecaprenyl-diphospho-N-acetylmuramoyl-(N-acetylglucosamine)-L-alanyl-gamma-D-glutamyl-L-lysyl-D-alanyl-D-alanine. MurAc(oyl-L-Ala-D-gamma-Glu-L-Lys-D-Ala-D-Ala)-diphospho-undecaprenol + UDP-N-acetyl-alpha-D-glucosamine <=> Undecaprenyl-diphospho-N-acetylmuramoyl-(N-acetylglucosamine)-L-alanyl-gamma-D-glutamyl-L-lysyl-D-alanyl-D-alanine + UDP (R05662, EC 2.4.1.227). Catalysed by UDP-N-acetylglucosamine--N-acetylmuramyl-(pentapeptide) pyrophosphoryl-undecaprenol N-acetylglucosamine transferase: murG (SSU12_0440).
- Undecaprenyl-diphospho-N-acetylmuramoyl-(N-acetylglucosamine)-L-alanyl-gamma-D-glutamyl-L-lysyl-D-alanyl-D-alanine => Undecaprenyl-diphospho-N-acetylmuramoyl-(N-acetylglucosamine)-L-alanyl-D-isoglutaminyl-L-lysyl-D-alanyl-D-alanine. ATP + Undecaprenyl-diphospho-N-acetylmuramoyl-(N-acetylglucosamine)-L-alanyl-gamma-D-glutamyl-L-lysyl-D-alanyl-D-alanine + Ammonia <=> ADP + Orthophosphate + Undecaprenyl-diphospho-N-acetylmuramoyl-(N-acetylglucosamine)-L-alanyl-D-isoglutaminyl-L-lysyl-D-alanyl-D-alanine (R05030, EC 6.3.5.13). Catalysed by lipid II isoglutaminyl synthase (glutamine-hydrolysing): SSU12_1361; lipid II isoglutaminyl synthase (glutamine-hydrolysing): SSU12_1360.
- UDP-N-acetylmuramoyl-L-alanyl-gamma-D-glutamyl-meso-2,6-diaminopimelate + D-Alanyl-D-alanine => UDP-N-acetylmuramoyl-L-alanyl-D-glutamyl-6-carboxy-L-lysyl-D-alanyl-D-alanine. ATP + UDP-N-acetylmuramoyl-L-alanyl-gamma-D-glutamyl-meso-2,6-diaminopimelate + D-Alanyl-D-alanine <=> ADP + Orthophosphate + UDP-N-acetylmuramoyl-L-alanyl-D-glutamyl-6-carboxy-L-lysyl-D-alanyl-D-alanine (R04617, EC 6.3.2.10). Catalysed by UDP-N-acetylmuramoyl-tripeptide--D-alanyl-D-alanine ligase: SSU12_1246.
- UDP-N-acetylmuramoyl-L-alanyl-D-glutamyl-6-carboxy-L-lysyl-D-alanyl-D-alanine + di-trans,poly-cis-Undecaprenyl phosphate => Undecaprenyl-diphospho-N-acetylmuramoyl-L-alanyl-D-glutamyl-meso-2,6-diaminopimeloyl-D-alanyl-D-alanine. UDP-N-acetylmuramoyl-L-alanyl-D-glutamyl-6-carboxy-L-lysyl-D-alanyl-D-alanine + di-trans,poly-cis-Undecaprenyl phosphate <=> UMP + Undecaprenyl-diphospho-N-acetylmuramoyl-L-alanyl-D-glutamyl-meso-2,6-diaminopimeloyl-D-alanyl-D-alanine (R05630, EC 2.7.8.13). Catalysed by phospho-N-acetylmuramoyl-pentapeptide-transferase: mraY.
- Undecaprenyl-diphospho-N-acetylmuramoyl-L-alanyl-D-glutamyl-meso-2,6-diaminopimeloyl-D-alanyl-D-alanine => Undecaprenyl-diphospho-N-acetylmuramoyl-(N-acetylglucosamine)-L-alanyl-D-glutamyl-meso-2,6-diaminopimeloyl-D-alanyl-D-alanine. Undecaprenyl-diphospho-N-acetylmuramoyl-L-alanyl-D-glutamyl-meso-2,6-diaminopimeloyl-D-alanyl-D-alanine + UDP-N-acetyl-alpha-D-glucosamine <=> Undecaprenyl-diphospho-N-acetylmuramoyl-(N-acetylglucosamine)-L-alanyl-D-glutamyl-meso-2,6-diaminopimeloyl-D-alanyl-D-alanine + UDP (R05032, EC 2.4.1.227). Catalysed by UDP-N-acetylglucosamine--N-acetylmuramyl-(pentapeptide) pyrophosphoryl-undecaprenol N-acetylglucosamine transferase: murG.
- UDP-N-acetyl-3-(1-carboxyvinyl)-D-glucosamine => UDP-N-acetylmuramate. UDP-N-acetylmuramate + NADP+ <=> UDP-N-acetyl-3-(1-carboxyvinyl)-D-glucosamine + NADPH + H+ (R03192, EC 1.3.1.98). Catalysed by UDP-N-acetylmuramate dehydrogenase: murB.
- D-Alanine <=> D-Alanyl-D-alanine. ATP + 2 D-Alanine <=> ADP + Orthophosphate + D-Alanyl-D-alanine (R01150, EC 6.3.2.4). Catalysed by D-alanine-D-alanine ligase: ddlA (SSU12_1248).
- di-trans,poly-cis-Undecaprenol => di-trans,poly-cis-Undecaprenyl phosphate. ATP + di-trans,poly-cis-Undecaprenol <=> ADP + di-trans,poly-cis-Undecaprenyl phosphate (R05626, EC 2.7.1.66). Catalysed by undecaprenol kinase: SSU12_1291.
- trans,trans-Farnesyl diphosphate => di-trans,poly-cis-Undecaprenyl diphosphate. trans,trans-Farnesyl diphosphate + 8 Isopentenyl diphosphate <=> di-trans,poly-cis-Undecaprenyl diphosphate + 8 Diphosphate (R06447, EC 2.5.1.31). Catalysed by undecaprenyl diphosphate synthase: SSU12_1900.
- di-trans,poly-cis-Undecaprenyl diphosphate => di-trans,poly-cis-Undecaprenyl phosphate. di-trans,poly-cis-Undecaprenyl diphosphate + H2O <=> di-trans,poly-cis-Undecaprenyl phosphate + Orthophosphate (R05627, EC 3.6.1.27). Catalysed by undecaprenyl-diphosphatase: SSU12_1815.

Other genes on the map:
- SSU12_0120: membrane carboxypeptidase (penicillin-binding protein) [K03693]
- SSU12_0377: membrane carboxypeptidase (penicillin-binding protein) [K05366; EC 2.4.99.28, 3.4.16.4]
- SSU12_0697: D-alanyl-D-alanine carboxypeptidase [K07260; EC 3.4.17.14]
- penA (SSU12_1250): penicillin-binding protein 2b [K00687]
- SSU12_1685: cell division protein FtsI/penicillin-binding protein 2 [K12556]
- SSU12_1806: D-alanyl-D-alanine carboxypeptidase [K07258; EC 3.4.16.4]
- SSU12_1923: penicillin-binding protein 2A [K12555; EC 2.4.99.28, 3.4.16.4]

Compounds on the reference map, across all species:
UDP-N-acetyl-alpha-D-glucosamine; D-Alanine; trans,trans-Farnesyl diphosphate; UDP-N-acetylmuramoyl-L-alanyl-D-glutamate; D-Alanyl-D-alanine; UDP-N-acetylmuramate; UDP-N-acetylmuramoyl-L-alanine; di-trans,poly-cis-Undecaprenyl diphosphate; UDP-N-acetyl-3-(1-carboxyvinyl)-D-glucosamine; UDPMurNAc(oyl-L-Ala-D-gamma-Glu-L-Lys-D-Ala-D-Ala); MurAc(oyl-L-Ala-D-gamma-Glu-L-Lys-D-Ala-D-Ala)-diphospho-undecaprenol; UDP-N-acetylmuramoyl-L-alanyl-gamma-D-glutamyl-meso-2,6-diaminopimelate; UDP-N-acetylmuramoyl-L-alanyl-D-glutamyl-6-carboxy-L-lysyl-D-alanyl-D-alanine; UDP-N-acetylmuramoyl-L-alanyl-gamma-D-glutamyl-L-lysine; Undecaprenyl-diphospho-N-acetylmuramoyl-(N-acetylglucosamine)-L-alanyl-gamma-D-glutamyl-L-lysyl-D-alanyl-D-alanine; Undecaprenyl-diphospho-N-acetylmuramoyl-(N-acetylglucosamine)-L-alanyl-D-isoglutaminyl-L-lysyl-D-alanyl-D-alanine; Undecaprenyl-diphospho-N-acetylmuramoyl-(N-acetylglucosamine)-L-alanyl-D-isoglutaminyl-L-lysyl-(glycyl)5-D-alanyl-D-alanine; Crosslinked peptidoglycan; Undecaprenyl-diphospho-N-acetylmuramoyl-L-alanyl-D-glutamyl-meso-2,6-diaminopimeloyl-D-alanyl-D-alanine; Undecaprenyl-diphospho-N-acetylmuramoyl-(N-acetylglucosamine)-L-alanyl-D-glutamyl-meso-2,6-diaminopimeloyl-D-alanyl-D-alanine; Undecaprenyl-diphospho-N-acetylmuramoyl-(N-acetylglucosamine)-L-alanyl-D-isoglutaminyl-L-lysyl-(glycyl)-D-alanyl-D-alanine; Undecaprenyl-diphospho-N-acetylmuramoyl-(N-acetylglucosamine)-L-alanyl-D-isoglutaminyl-L-lysyl-(glycyl)3-D-alanyl-D-alanine; Undecaprenyl-diphospho-N-acetylmuramoyl-(N-acetylglucosamine)-L-alanyl-gamma-D-glutamyl-L-lysyl-(L-alanyl-L-alanyl)-D-alanyl-D-alanine; Undecaprenyl-diphospho-N-acetylmuramoyl-(N-acetylglucosamine)-L-alanyl-gamma-D-glutamyl-L-lysyl-(L-alanyl)-D-alanyl-D-alanine; di-trans,poly-cis-Undecaprenyl phosphate; di-trans,poly-cis-Undecaprenol; UDP-N-acetyl-alpha-D-muramoyl-L-alanyl-L-glutamate

Related pathways:
- D-Amino acid metabolism; Amino sugar and nucleotide sugar metabolism; Terpenoid backbone biosynthesis
